Glycine, serine and threonine metabolism in Xanthomonas oryzae pv. oryzae (strain MAFF 311018)
Subsystem of Path2Models BMID000000141313, a genome-scale metabolic model of Xanthomonas oryzae pv. oryzae (strain MAFF 311018). It holds 34 reactions and 65 genes.
The model assigns no subsystems; reactions are grouped by the KEGG pathway of their KEGG reaction, so a group may be only a fragment of its pathway. Arrows are two-way because the pipeline did not curate directions.

- H2O + L-cystathionine dizwitterion <=> homocysteine zwitterion + L-serine in the intracellular. L-serine hydro-lyase (adding homocysteine; L-cystathionine-forming) (EC 4.2.1.22), encoded by XOO_0707 or MetaCyc_GIX9_701_MONOMER or MetaCyc_GIX9_720_MONOMER or MetaCyc_GIX9_3261_MONOMER.
- homocysteine zwitterion + betaine <=> N,N-dimethylglycine zwitterion + L-methionine zwitterion in the intracellular. Trimethylaminoacetate:L-homosysteine S-methyltransferase (EC 2.1.1.5), encoded by XOO_1828 or XOO_1954 or XOO_1955 or XOO_4084.
- (6R)-5,10-methylenetetrahydrofolate + H2O + glycine <=> L-serine + (6S)-5,6,7,8-tetrahydrofolate in the intracellular. 5,10-Methylenetetrahydrofolate:glycine hydroxymethyltransferase (EC 2.1.2.1), encoded by XOO_3639 or XOO_1697 or MetaCyc_GIX9_3880_MONOMER or MetaCyc_GIX9_3696_MONOMER.
- NH4(+) + pyruvate <=> L-serine in the intracellular. L-serine ammonia-lyase (EC 4.2.1.13, 4.3.1.15, 4.3.1.17, 4.3.1.19), encoded by XOO_1719 or XOO_0209 or XOO_0862 or MetaCyc_GIX9_1745_MONOMER.
- H(+) + CMP + 3-sn-phosphatidyl-L-serine <=> a CDP-diacylglycerol + L-serine in the intracellular. CDP-diacylglycerol:L-serine 3-phosphatidyltransferase (EC 2.7.8.8), encoded by XOO_0739 or XOO_2084 or MetaCyc_GIX9_752_MONOMER or MetaCyc_GIX9_2112_MONOMER.
- H2O + D-glyceraldehyde 3-phosphate + L-tryptophan zwitterion <=> L-serine + (1S,2R)-1-C-(indol-3-yl)glycerol 3-phosphate(2-) in the intracellular. L-serine hydro-lyase [adding 1-C-(indol-3-yl)glycerol 3-phosphate; L-tryptophan and glyceraldehyde-3-phosphate-forming] (EC 4.2.1.20), encoded by XOO_3079 or XOO_3080 or MetaCyc_GIX9_3130_MONOMER or MetaCyc_GIX9_3131_MONOMER.
- H2O + L-cysteine zwitterion <=> H(+) + L-serine + hydrogen sulfide in the intracellular. L-serine hydro-lyase (adding hydrogen sulfide, L-cysteine-forming) (EC 4.2.1.22, 4.4.1.1), encoded by XOO_0707.
- L-serine + glyoxylate <=> glycine + 3-hydroxypyruvate in the intracellular. L-Serine:glyoxylate aminotransferase (EC 2.6.1.45), encoded by XOO_3639 or MetaCyc_GIX9_4168_MONOMER.
- glycine + acetaldehyde <=> L-allothreonine zwitterion in the intracellular. L-Allothreonine acetaldehyde-lyase (EC 4.1.2.48, 4.1.2.49, 4.1.2.5), encoded by XOO_3823.
- H2O + sarcosine + dioxygen <=> hydrogen peroxide + glycine + formaldehyde in the intracellular. sarcosine:oxygen oxidoreductase (demethylating) (EC 1.5.3.1), encoded by XOO_2981 or MetaCyc_GIX9_3026_MONOMER.
- H2O + Electron-transferring flavoprotein + sarcosine <=> a reduced electron-transfer flavoprotein + glycine + formaldehyde in the intracellular. sarcosine:electron-transfer flavoprotein oxidoreductase (demethylating) (EC 1.5.8.3), encoded by XOO_2981.
- glycine + acetaldehyde <=> L-threonine zwitterion in the intracellular. L-threonine acetaldehyde-lyase (glycine-forming) (EC 4.1.2.48, 4.1.2.5), encoded by XOO_3823 or MetaCyc_GIX9_3880_MONOMER.
- NH4(+) + 2-oxobutanoate <=> L-threonine zwitterion in the intracellular. L-threonine ammonia-lyase (2-oxobutanoate-forming) (EC 4.3.1.19), encoded by XOO_0209 or XOO_0862 or MetaCyc_GIX9_209_MONOMER or MetaCyc_GIX9_1745_MONOMER or MetaCyc_GIX9_876_MONOMER.
- O-phosphonato-L-homoserine(2-) + H2O <=> L-threonine zwitterion + phosphate in the intracellular. O-phospho-L-homoserine phosphate-lyase (adding water;L-threonine-forming) (EC 4.2.3.1, 4.2.99.2), encoded by XOO_2111 or MetaCyc_GIX9_2140_MONOMER.
- 2 H(+) + NADH(2-) + L-2-amino-3-oxobutanoate <=> L-threonine zwitterion + NAD(+) in the intracellular. L-threonine:NAD+ oxidoreductase (EC 1.1.1.103), encoded by XOO_3480 or MetaCyc_GIX9_3537_MONOMER.
- H(+) + NADH(2-) + 3-phospho-hydroxypyruvate <=> 3-phospho-D-glycerate + NAD(+) in the intracellular. 3-Phospho-D-glycerate:NAD+ 2-oxidoreductase (EC 1.1.1.95), encoded by XOO_2012 or XOO_4321 or MetaCyc_GIX9_2040_MONOMER or MetaCyc_GIX9_4380_MONOMER.
- 3-phospho-D-glycerate <=> 2-phospho-D-glycerate in the intracellular. 2-Phospho-D-glycerate 2,3-phosphomutase (EC 5.4.2.1, 5.4.2.4), encoded by XOO_1362 or XOO_3476 or MetaCyc_GIX9_1386_MONOMER or MetaCyc_GIX9_3533_MONOMER.
- H(+) + 2-phospho-D-glycerate + ADP <=> D-glycerate + ATP in the intracellular. ATP:(R)-glycerate 2-phosphotransferase (EC 2.7.1.165, 2.7.1.31), encoded by MetaCyc_GIX9_4416_MONOMER.
- H(+) + 3-phospho-D-glycerate + ADP <=> D-glycerate + ATP in the intracellular. ATP:(R)-glycerate 3-phosphotransferase (EC 2.7.1.31), encoded by XOO_4357 or MetaCyc_GIX9_4416_MONOMER.
- H(+) + 3-hydroxypyruvate + NADPH <=> D-glycerate + NADP(+) in the intracellular. D-Glycerate:NADP+ 2-oxidoreductase (EC 1.1.1.79, 1.1.1.81, 1.1.1.92), encoded by MetaCyc_GIX9_3139_MONOMER.
- H(+) + 4-phosphonato-L-aspartic acid(2-) + NADPH <=> L-aspartate 4-semialdehyde + NADP(+) + phosphate in the intracellular. L-Aspartate-4-semialdehyde:NADP+ oxidoreductase (phosphorylating) (EC 1.2.1.11), encoded by XOO_3087 or MetaCyc_GIX9_3138_MONOMER.
- H(+) + NADH(2-) + L-aspartate 4-semialdehyde <=> L-homoserine zwitterion + NAD(+) in the intracellular. L-Homoserine:NAD+ oxidoreductase (EC 1.1.1.3), encoded by XOO_1718 or XOO_2107.
- H(+) + O-phosphonato-L-homoserine(2-) + ADP <=> ATP + L-homoserine zwitterion in the intracellular. ATP:L-homoserine O-phosphotransferase (EC 2.7.1.39), encoded by XOO_2108 or MetaCyc_GIX9_2137_MONOMER.
- H(+) + L-aspartate 4-semialdehyde + NADPH <=> L-homoserine zwitterion + NADP(+) in the intracellular. L-homoserine:NADP+ oxidoreductase (EC 1.1.1.3), encoded by XOO_1718 or XOO_2107 or MetaCyc_GIX9_1744_MONOMER or MetaCyc_GIX9_2136_MONOMER.
- H(+) + NADH(2-) + lipoylprotein <=> dihydrolipoylprotein + NAD(+) in the intracellular. dihydrolipoylprotein:NAD+ oxidoreductase (EC 1.8.1.4), encoded by XOO_0658 or XOO_1923.
- NH4(+) + dihydrolipoylprotein + (6R)-5,10-methylenetetrahydrofolate <=> (6S)-5,6,7,8-tetrahydrofolate + S(8)-aminomethyldihydrolipoylprotein in the intracellular. S-aminomethyldihydrolipoylprotein:(6S)-tetrahydrofolate aminomethyltransferase (ammonia-forming) (EC 2.1.2.10), encoded by XOO_1697 or XOO_3639.
- CO(2) + S(8)-aminomethyldihydrolipoylprotein <=> glycine + lipoylprotein in the intracellular. glycine:lipoylprotein oxidoreductase (decarboxylating and acceptor-aminomethylating) (EC 1.4.4.2), encoded by XOO_3351.
- H(+) + CoA + L-2-amino-3-oxobutanoate <=> acetyl-CoA(4-) + glycine in the intracellular. Acetyl-CoA:glycine C-acetyltransferase (EC 2.3.1.29, 2.3.1.37), encoded by XOO_3486 or MetaCyc_GIX9_3543_MONOMER.
- pyruvate + L-serine <=> L-alanine zwitterion + 3-hydroxypyruvate in the intracellular. L-Serine:pyruvate aminotransferase (EC 2.6.1.51), encoded by MetaCyc_GIX9_1303_MONOMER or MetaCyc_GIX9_4168_MONOMER.
- H2O + O-phospho-L-serine <=> L-serine + phosphate in the intracellular. O-phospho-L-serine phosphohydrolase (EC 3.1.3.2, 3.1.3.26, 3.1.3.3, 3.1.3.8), no gene assigned.
- H2O + L-cystathionine dizwitterion <=> NH4(+) + 2-oxobutanoate + L-cysteine zwitterion in the intracellular. L-cystathionine cysteine-lyase (deaminating; 2-oxobutanoate-forming) (EC 4.4.1.1), encoded by XOO_0708 or MetaCyc_GIX9_3261_MONOMER.
- NH4(+) + hydrogen peroxide + methylglyoxal <=> ammonioacetone + H2O + dioxygen in the intracellular. aminoacetone:oxygen oxidoreductase(deaminating) (EC 1.4.3.21, 1.4.3.4), encoded by XOO_1119.
- ATP + L-aspartate(1-) <=> 4-phosphonato-L-aspartic acid(2-) + ADP in the intracellular. ATP:L-aspartate 4-phosphotransferase (EC 2.7.2.4), encoded by XOO_1317 or XOO_2107 or MetaCyc_GIX9_2136_MONOMER or MetaCyc_GIX9_1341_MONOMER.
- 2-oxoglutarate + O-phospho-L-serine <=> 3-phospho-hydroxypyruvate + L-glutamate in the intracellular. 3-Phosphoserine:2-oxoglutarate aminotransferase (EC 2.6.1.52), encoded by XOO_2268 or MetaCyc_GIX9_2303_MONOMER.

Genes: XOO_1362, XOO_3476, MetaCyc_GIX9_1386_MONOMER, MetaCyc_GIX9_3533_MONOMER, XOO_4357, MetaCyc_GIX9_4416_MONOMER, XOO_2012, XOO_4321, MetaCyc_GIX9_2040_MONOMER, MetaCyc_GIX9_4380_MONOMER, XOO_0707, MetaCyc_GIX9_701_MONOMER, MetaCyc_GIX9_720_MONOMER, MetaCyc_GIX9_3261_MONOMER, XOO_0708, XOO_3823, XOO_1317, XOO_2107, MetaCyc_GIX9_2136_MONOMER, MetaCyc_GIX9_1341_MONOMER, XOO_2268, MetaCyc_GIX9_2303_MONOMER, XOO_2981, MetaCyc_GIX9_3026_MONOMER, XOO_3639, XOO_1697, MetaCyc_GIX9_3880_MONOMER, MetaCyc_GIX9_3696_MONOMER, XOO_0209, XOO_0862, MetaCyc_GIX9_209_MONOMER, MetaCyc_GIX9_1745_MONOMER, MetaCyc_GIX9_876_MONOMER, XOO_2111, MetaCyc_GIX9_2140_MONOMER, XOO_3480, MetaCyc_GIX9_3537_MONOMER, XOO_3486, MetaCyc_GIX9_3543_MONOMER, XOO_3087, MetaCyc_GIX9_3138_MONOMER, XOO_1719, XOO_2108, MetaCyc_GIX9_2137_MONOMER, XOO_3351, XOO_1718, MetaCyc_GIX9_1744_MONOMER, XOO_1119, XOO_0658, XOO_1923, XOO_0739, XOO_2084, MetaCyc_GIX9_752_MONOMER, MetaCyc_GIX9_2112_MONOMER, XOO_3079, XOO_3080, MetaCyc_GIX9_3130_MONOMER, MetaCyc_GIX9_3131_MONOMER, XOO_1828, XOO_1954, XOO_1955, XOO_4084, MetaCyc_GIX9_4168_MONOMER, MetaCyc_GIX9_1303_MONOMER, MetaCyc_GIX9_3139_MONOMER